One subsystem of 16bestgem Thalassiosira pseudonana, a genome-scale metabolic model of Thalassiosira pseudonana: 3 reactions and 6 genes.

1. 5-Aminolevulinate hydro-lyase(adding 5-aminolevulinate and
   2 5-aminolevulinate → H+ + 2 H2O + porphobilinogen  (cytosol)
   Genes: (THAPSDRAFT_270280) or (THAPSDRAFT_42320) or (THAPSDRAFT_270391) or (THAPSDRAFT_22296)

2. porphobilinogen deaminase
   4 porphobilinogen + H2O → preuroporphyrinogen + 4 ammonium  (cytosol)
   Genes: THAPSDRAFT_9021

3. uroporphyrinogen III synthase
   preuroporphyrinogen → uroporphyrinogen-III + H2O  (cytosol)
   Genes: THAPSDRAFT_2950

Genes: THAPSDRAFT_9021, THAPSDRAFT_270280, THAPSDRAFT_42320, THAPSDRAFT_270391, THAPSDRAFT_22296, THAPSDRAFT_2950

Subsystem: tetrapyrrole biosynthesis II (from glycine)